Latilactobacillus_curvatus_ELA204023_testmultiplegenomes (TheMEMOLab/SalmonMicrobialGenomeAtlas_SMGA): One carbon pool by folate
Organism: Latilactobacillus curvatus
9 reactions and 6 genes.
The model file names no subsystems; reactions are grouped by the subsystem or pathway that their identifiers have in BiGG, VMH, KEGG or MetaCyc, so a group may be only a fragment of its pathway.

reaction | equation | compartment | EC | gene rule | PMID
R_rxn00686: 5 6 7 8 tetrahydrofolate NADP plus oxidoreductase | Nicotinamide adenine dinucleotide phosphate + 5,6,7,8-Tetrahydrofolate ⇌ H+ + Nicotinamide adenine dinucleotide phosphate - reduced + 7,8-Dihydrofolate | cytosol | 1.5.1.3 | Latilactobacillus_curvatus_ELA204023__testmultiplegenomes.RAST.CDS.226 | -
R_rxn01602: dihydrofolate NADP plus oxidoreductase | Nicotinamide adenine dinucleotide phosphate + 7,8-Dihydrofolate ⇌ H+ + Nicotinamide adenine dinucleotide phosphate - reduced + Folate | cytosol | 1.5.1.3 | Latilactobacillus_curvatus_ELA204023__testmultiplegenomes.RAST.CDS.226 | -
R_rxn00690: Formate tetrahydrofolate ligase ADP forming | ATP + Formate + 5,6,7,8-Tetrahydrofolate → ADP + Phosphate + 10-Formyltetrahydrofolate | cytosol | 6.3.4.3 | Latilactobacillus_curvatus_ELA204023__testmultiplegenomes.RAST.CDS.280 | -
R_rxn01211: 5 10 Methenyltetrahydrofolate 5 hydrolase decyclizing | H2O + 5,10-Methenyltetrahydrofolate ⇌ H+ + 10-Formyltetrahydrofolate | cytosol | 3.5.4.9 | Latilactobacillus_curvatus_ELA204023__testmultiplegenomes.RAST.CDS.1483 | -
R_rxn00907: 5 10 methylenetetrahydrofolate NADP plus oxidoreductase | Nicotinamide adenine dinucleotide phosphate + 5,10-Methylenetetrahydrofolate ⇌ Nicotinamide adenine dinucleotide phosphate - reduced + 5,10-Methenyltetrahydrofolate | cytosol | 1.5.1.5 | Latilactobacillus_curvatus_ELA204023__testmultiplegenomes.RAST.CDS.1483 | -
R_rxn01652: S Aminomethyldihydrolipoylprotein 6S tetrahydrofolate aminomethyltransferase ammonia forming | H2O + 5,10-Methenyltetrahydrofolate ⇌ H+ + 5-Formyltetrahydrofolate | cytosol | 2.1.2.10 | Latilactobacillus_curvatus_ELA204023__testmultiplegenomes.RAST.CDS.518 | -
R_rxn01653: 5 Formyltetrahydrofolate cyclo ligase ADP forming | ATP + 5-Formyltetrahydrofolate → ADP + Phosphate + 5,10-Methenyltetrahydrofolate | cytosol | 6.3.3.2 | Latilactobacillus_curvatus_ELA204023__testmultiplegenomes.RAST.CDS.1325 | -
R_rxn03005: R04326 | 2 H+ + 5,6,7,8-Tetrahydrofolate + N2-Formyl-N1-(5-phospho-D-ribosyl)glycinamide ⇌ H2O + 5,10-Methenyltetrahydrofolate + N1-(5-Phospho-D-ribosyl)glycinamide | cytosol | 2.1.2.2 | Latilactobacillus_curvatus_ELA204023__testmultiplegenomes.RAST.CDS.661 | -
R_rxn04954: 5 methyltetrahydrofolate NAD plus oxidoreductase | H+ + Nicotinamide adenine dinucleotide - reduced + 5,10-Methylenetetrahydrofolate → Nicotinamide adenine dinucleotide + 5-Methyltetrahydrofolate | cytosol | 1.5.1.20 | unknown gene | -

Genes: Latilactobacillus_curvatus_ELA204023__testmultiplegenomes.RAST.CDS.226, Latilactobacillus_curvatus_ELA204023__testmultiplegenomes.RAST.CDS.280, Latilactobacillus_curvatus_ELA204023__testmultiplegenomes.RAST.CDS.1483, Latilactobacillus_curvatus_ELA204023__testmultiplegenomes.RAST.CDS.518, Latilactobacillus_curvatus_ELA204023__testmultiplegenomes.RAST.CDS.1325, Latilactobacillus_curvatus_ELA204023__testmultiplegenomes.RAST.CDS.661